KBase model GCF_000014745.1: Thiamine metabolism
Organism: Maricaulis maris MCS10
5 reactions and 5 genes.
The model file names no subsystems; reactions are grouped by the subsystem or pathway that their identifiers have in BiGG, VMH, KEGG or MetaCyc, so a group may be only a fragment of its pathway.

reaction | equation | compartment | EC | gene rule | PMID
ATP:4-amino-5-hydroxymethyl-2-methylpyrimidine 5-phosphotransferase | ATP + Toxopyrimidine <=> ADP + H+ + 4-Amino-5-phosphomethyl-2-methylpyrimidine | cytosol | 2.7.1.49 | MMAR10_RS02870 | -
ATP:4-amino-2-methyl-5-phosphomethylpyrimidine phosphotransferase | ATP + H+ + 4-Amino-5-phosphomethyl-2-methylpyrimidine <=> ADP + 4-Amino-2-methyl-5-diphosphomethylpyrimidine | cytosol | 2.7.4.7 | MMAR10_RS02870 | -
2-methyl-4-amino-5-hydroxymethylpyrimidine-diphosphate:4-methyl-5-(2-phosphoethyl)-thiazole 2-methyl-4-aminopyridine-5-methenyltransferase | 4-Methyl-5--2-phosphoethyl-thiazole + 4-Amino-2-methyl-5-diphosphomethylpyrimidine <=> PPi + Thiamine phosphate | cytosol | 2.5.1.3 | MMAR10_RS13380 and MMAR10_RS15210 | -
ATP:thiamin-phosphate phosphotransferase | ATP + H+ + Thiamine phosphate <=> ADP + TPP | cytosol | 2.7.4.16 | MMAR10_RS07945 | -
1-Deoxy-D-xylulose-5-phosphate pyruvate-lyase (carboxylating) | Pyruvate + H+ + Glyceraldehyde3-phosphate => CO2 + 1-deoxy-D-xylulose5-phosphate | cytosol | 2.2.1.7 | MMAR10_RS04395 | -